Organism: Saccharomyces cerevisiae S288C
Source: YMDB

Proteins
Probable 1-acyl-sn-glycerol-3-phosphate acyltransferase (SLC1, YDL052C, P33333); Glycerol-3-phosphate O-acyltransferase 1 (GPT1, YBL011W, P32784); Glycerol-3-phosphate O-acyltransferase 2 (GPT2, YKR067W, P36148); Lysophospholipid acyltransferase (ALE1, YOR175C, Q08548); CDP-diacylglycerol--glycerol-3-phosphate 3-phosphatidyltransferase (PGS1, YCL004W, P25578); Phosphatidate cytidylyltransferase (CDS1, YBR029C, P38221); Cardiolipin synthase (CRD1, YDL142C, Q07560); Lipase 5 (TGL5, YOR081C, Q12043); Lipase 4 (TGL4, YKR089C, P36165); Phosphatidylglycerophosphatase GEP4, mitochondrial (GEP4, YHR100C, P38812); Taz1p (N1NWI7); Cld1p (N1P9W4); Mitochondrial distribution and morphology protein 35 (MDM35, YKL053C-A, O60200); Mitochondrial distribution and morphology protein 10 (MDM10, YAL010C, P18409); Maintenance of mitochondrial morphology protein 1 (MMM1, YLL006W, P41800); Mitochondrial distribution and morphology protein 34 (MDM34, YGL219C, P53083); Phosphatidate cytidylyltransferase, mitochondrial (TAM41, YGR046W, P53230); Protein UPS1, mitochondrial (UPS1, YLR193C, Q05776); Lysophosphatidic acid:oleoyl-CoA acyltransferase 1 (LOA1, YPR139C, Q06508); Mitochondrial distribution and morphology protein 12 (MDM12, YOL009C, Q92328)

Metabolites
Coenzyme A; Glycerol 3-phosphate; Pyrophosphate; LPA(16:0/0:0); Cytidine triphosphate; Palmityl-CoA; Dihydroxyacetone phosphate; Cytidine monophosphate; NADPH; NADP; hexadec-2-enoyl-CoA; palmitoyl-CoA; hydron; water; phosphate; PA(16:0/16:1(9Z)); CL(10:0/14:0/16:1(11Z)/28:0); 1-MLCL(0:0/16:0/16:0/16:0); 2-MLCL(16:0/16:0/16:0/0:0); CDP-DG(10:0/14:0); CDP-DG(16:1(11Z)/28:0); PA(10:0/14:0); PGP(16:0/16:0); PG(16:0/16:0); Glycerone phosphate

Reactions of these enzymes among the pathway's metabolites
1. PA(10:0/14:0) + Hydrogen Ion + Cytidine triphosphate => Pyrophosphate + CDP-DG(10:0/14:0); enzyme: Phosphatidate cytidylyltransferase (CDS1), Phosphatidate cytidylyltransferase, mitochondrial (TAM41)
2. CDP-DG(10:0/14:0) + Glycerol 3-phosphate => PGP(16:0/16:0) + Hydrogen Ion + Cytidine monophosphate; enzyme: CDP-diacylglycerol--glycerol-3-phosphate 3-phosphatidyltransferase (PGS1)
3. PGP(16:0/16:0) + water => phosphate + PG(16:0/16:0); enzyme: Phosphatidylglycerophosphatase GEP4, mitochondrial (GEP4)
4. PG(16:0/16:0) + CDP-DG(16:1(11Z)/28:0) => Cytidine monophosphate + Hydrogen Ion + CL(10:0/14:0/16:1(11Z)/28:0); enzyme: Cardiolipin synthase (CRD1)
5. CL(10:0/14:0/16:1(11Z)/28:0) => 1-MLCL(0:0/16:0/16:0/16:0); enzyme: Cld1p (N1P9W4)
6. 2-MLCL(16:0/16:0/16:0/0:0) => CL(10:0/14:0/16:1(11Z)/28:0); enzyme: Taz1p (N1NWI7)

Pathway: Cardiolipin Biosynthesis CL(10:0/14:0/16:1(11Z)/28:0) (PW004111)